superpathway of pterocarpan biosynthesis (via daidzein) in an organism or community that the file does not name
Subsystem of metacyc_16_0_correct_with_REVERSE (sthiele/pyasp), a genome-scale metabolic model of an organism or community that the file does not name. It holds 11 reactions.
The model file names no subsystems; reactions are grouped by the subsystem or pathway that their identifiers have in BiGG, VMH, KEGG or MetaCyc, so a group may be only a fragment of its pathway.

- H+: H + daidzein: C15H10O4 + NADPH: C21H26N7O17P3 + oxygen: O2 -> 2+-hydroxydaidzein: C15H10O5 + NADP+: C21H25N7O17P3 + H2O: H2O in the CCO-CYTOSOL. formononetin,NADPH:oxygen oxidoreductase (2'-hydroxylating), no gene assigned.
- 2+-hydroxydaidzein: C15H10O5 + NADPH: C21H26N7O17P3 + H+: H -> 2+-hydroxydihydrodaidzein: C15H12O5 + NADP+: C21H25N7O17P3 in the CCO-CYTOSOL. 2'-hydroxy-2,3-dihydrodaidzein:NADP+ 2-oxidoreductase, no gene assigned.
- H+: H + 2+-hydroxydihydrodaidzein: C15H12O5 + NADPH: C21H26N7O17P3 -> (6aR,11aR)-3,9-dihydroxypterocarpan: C15H12O4 + NADP+: C21H25N7O17P3 + H2O: H2O in the CCO-CYTOSOL. (6aR,11aR)-3,9-dihydroxypterocarpan:NADP+ 2'-oxidoreductase, no gene assigned.
- (6aR,11aR)-3,9-dihydroxypterocarpan: C15H12O4 + dimethylallyl diphosphate: C5H9O7P2 -> (-)-phaseollidin: C20H20O4 + diphosphate: HO7P2 in the CCO-CYTOSOL. RXN-5111, no gene assigned.
- H+: H + (-)-phaseollidin: C20H20O4 + NADPH: C21H26N7O17P3 + oxygen: O2 -> (-)-phaseollin: C20H18O4 + NADP+: C21H25N7O17P3 + 2 H2O: H2O in the CCO-CYTOSOL. RXN-5112, no gene assigned.
- H+: H + (6aR,11aR)-3,9-dihydroxypterocarpan: C15H12O4 + NADPH: C21H26N7O17P3 + oxygen: O2 -> (-)-glycinol: C15H12O5 + NADP+: C21H25N7O17P3 + H2O: H2O in the CCO-CYTOSOL. (6aR,11aR)-3,9-dihydroxypterocarpan,NADPH:oxygen oxidoreductase, no gene assigned.
- (-)-glycinol: C15H12O5 + dimethylallyl diphosphate: C5H9O7P2 -> (6alphaS,11alphaS)-4-dimethylallyl-3,6alpha,9-trihydroxypterocarpan: C20H20O5 + diphosphate: HO7P2 in the CCO-CYTOSOL. dimethylallyl-diphosphate:(6aS,11aS)-3,6a,9-trihydroxypterocarpan, no gene assigned.
- H+: H + (6alphaS,11alphaS)-4-dimethylallyl-3,6alpha,9-trihydroxypterocarpan: C20H20O5 + NADPH: C21H26N7O17P3 + oxygen: O2 -> glyceollin I: C20H18O5 + NADP+: C21H25N7O17P3 + 2 H2O: H2O in the CCO-CYTOSOL. 4-dimethylallyl-(6aS,11aS)-3,6a,9-trihydroxypterocarpan,NADPH:oxygen, no gene assigned.
- (-)-glycinol: C15H12O5 + dimethylallyl diphosphate: C5H9O7P2 -> (6alphaS,11alphaS)-2-dimethylallyl-3,6alpha,9-trihydroxypterocarpan: C20H20O5 + diphosphate: HO7P2 in the CCO-CYTOSOL. dimethylallyl-diphosphate:(6aS,11aS)-3,6a,9-trihydroxypterocarpan, no gene assigned.
- H+: H + (6alphaS,11alphaS)-2-dimethylallyl-3,6alpha,9-trihydroxypterocarpan: C20H20O5 + NADPH: C21H26N7O17P3 + oxygen: O2 -> glyceollin II: C20H18O5 + NADP+: C21H25N7O17P3 + 2 H2O: H2O in the CCO-CYTOSOL. 2-dimethylallyl-(6aS,11aS)-3,6a,9-trihydroxypterocarpan,NADPH:oxygen, no gene assigned.
- H+: H + (6alphaS,11alphaS)-2-dimethylallyl-3,6alpha,9-trihydroxypterocarpan: C20H20O5 + NADPH: C21H26N7O17P3 + oxygen: O2 -> glyceollin III: C20H18O5 + NADP+: C21H25N7O17P3 + 2 H2O: H2O in the CCO-CYTOSOL. 2-dimethylallyl-(6aS,11aS)-3,6a,9-trihydroxypterocarpan,NADPH:oxygen, no gene assigned.